One subsystem of AGORA2 Staphylococcus aureus subsp aureus USA300 TCH959, a genome-scale metabolic model of Staphylococcus aureus subsp aureus USA300 TCH959, version 2.01: 161 reactions and 23 genes (part 1 of 2).

1. 14-methyl-hexa-decanoyl-ACP[acyl-carrier-protein] transferase, EC 2.3.1.180
   14-methyl-hexa-decanoyl-ACP + Coenzyme A <-> acyl carrier protein + fa12coa,Anteiso-C17:0 CoA Anteisoheptadecanoyl-CoA  (cytosol)
   Genes: HMPREF0776_RS03710

2. 2-methylbutanoyl-CoA[acyl-carrier-protein] transferase, EC 2.3.1.180
   2-methylbutanoyl-CoA(4-) + acyl carrier protein <-> 2-methylbutanoyl-ACP,2-methylbutyryl-ACP + Coenzyme A  (cytosol)
   Genes: HMPREF0776_RS03710

3. 12-methyl-tetra-decanoyl-ACP[acyl-carrier-protein] transferase, EC 2.3.1.180
   12-methyl-tetra-decanoyl-ACP + Coenzyme A <-> acyl carrier protein + fa4coa,Anteiso-C15:0 CoA Anteisopentadecanoyl-CoA  (cytosol)
   Genes: HMPREF0776_RS03710

4. 2-methylpropionyl-CoA[acyl-carrier-protein] transferase, EC 2.3.1.180
   acyl carrier protein + isobutyryl-CoA(4-) <-> 2-methylpropionyl-ACP,isobutyryl-ACP + Coenzyme A  (cytosol)
   Genes: HMPREF0776_RS03710

5. 14-methyl-pentadecanoyl-ACP[acyl-carrier-protein] transferase, EC 2.3.1.180
   14-methyl-pentadecanoyl-ACP + Coenzyme A <-> acyl carrier protein + fa6coa,Iso-C16:0 CoA Isohexadecanoyl-CoA  (cytosol)
   Genes: HMPREF0776_RS03710

6. 15-methyl-hexa-decanoyl-ACP[acyl-carrier-protein] transferase, EC 2.3.1.180
   15-methyl-hexa-decanoyl-ACP + Coenzyme A <-> acyl carrier protein + fa11coa, Iso-C17:0 CoA Isoheptadecanoyl-CoA  (cytosol)
   Genes: HMPREF0776_RS03710

7. 13-methyl-tetra-decanoyl-ACP[acyl-carrier-protein] transferase, EC 2.3.1.180
   13-methyl-tetra-decanoyl-ACP + Coenzyme A <-> acyl carrier protein + fa3coa,Iso-C15:0 CoA Isopentadecanoyl-CoA  (cytosol)
   Genes: HMPREF0776_RS03710

8. 12-methyl-tridecanoyl-ACP[acyl-carrier-protein] transferase, EC 2.3.1.180
   12-methyl-tridecanoyl-ACP + Coenzyme A <-> acyl carrier protein + fa1coa,Iso-C14:0 CoA Isotetradecanoyl-CoA  (cytosol)
   Genes: HMPREF0776_RS03710

9. 3-methylbutanoyl-CoA[acyl-carrier-protein] transferase, EC 2.3.1.180
   acyl carrier protein + Isovaleryl-CoA <-> 3-methylbutanoyl-ACP,isovaleryl-ACP + Coenzyme A  (cytosol)
   Genes: HMPREF0776_RS03710

10. hexadecanoyl-ACP[acyl-carrier-protein] transferase, EC 2.3.1.180
   Coenzyme A + Palmitoyl-ACP (n-C16:0ACP) <-> acyl carrier protein + Palmitoyl-CoA (n-C16:0CoA)  (cytosol)
   Genes: HMPREF0776_RS03710

11. stearyl-ACP[acyl-carrier-protein] transferase, EC 2.3.1.180
   Coenzyme A + Octadecanoyl-ACP (n-C18:0ACP) <-> acyl carrier protein + Stearoyl-CoA (n-C18:0CoA)  (cytosol)
   Genes: HMPREF0776_RS03710

12. tetradecanoyl-ACP[acyl-carrier-protein] transferase, EC 2.3.1.180
   Coenzyme A + Myristoyl-ACP (n-C14:0ACP) <-> acyl carrier protein + Tetradecanoyl-CoA (n-C14:0CoA)  (cytosol)
   Genes: HMPREF0776_RS03710

13. myristoyl-1-acylglycerol-3-phosphate O-acyltransferase, EC 2.3.1.51
   1-tetradecanoyl-sn-glycerol 3-phosphate + Tetradecanoyl-CoA (n-C14:0CoA) -> Coenzyme A + 1,2-ditetradecanoyl-sn-glycerol 3-phosphate  (cytosol)
   Genes: HMPREF0776_RS06385

14. CDP-diacylglycerol synthetase (n-C14:0), EC 2.7.7.41
   CTP + proton + 1,2-ditetradecanoyl-sn-glycerol 3-phosphate -> CDP-1,2-ditetradecanoylglycerol + Diphosphate  (cytosol)
   Genes: HMPREF0776_RS03885

15. Phosphatidylglycerol synthase (n-C14:0), EC 2.7.8.5
   CDP-1,2-ditetradecanoylglycerol + Glycerol 3-phosphate -> CMP + proton + Phosphatidylglycerophosphate (ditetradecanoyl, n-C14:0)  (cytosol)
   Genes: HMPREF0776_RS03995

16. stearoyl-1-acylglycerol-3-phosphate O-acyltransferase, EC 2.3.1.51
   1-octadecanoyl-sn-glycerol 3-phosphate + Stearoyl-CoA (n-C18:0CoA) -> Coenzyme A + 1,2-dioctadecanoyl-sn-glycerol 3-phosphate  (cytosol)
   Genes: HMPREF0776_RS06385

17. CDP-diacylglycerol synthetase (n-C18:0), EC 2.7.7.41
   CTP + proton + 1,2-dioctadecanoyl-sn-glycerol 3-phosphate -> CDP-1,2-dioctadecanoylglycerol + Diphosphate  (cytosol)
   Genes: HMPREF0776_RS03885

18. Phosphatidylglycerol synthase (n-C18:0), EC 2.7.8.5
   CDP-1,2-dioctadecanoylglycerol + Glycerol 3-phosphate -> CMP + proton + Phosphatidylglycerophosphate (dioctadecanoyl, n-C18:0)  (cytosol)
   Genes: HMPREF0776_RS03995

19. phosphatidylglycerol phosphate phosphatase (n-C18:0), EC 3.1.3.27
   Water + Phosphatidylglycerophosphate (dioctadecanoyl, n-C18:0) -> Phosphatidylglycerol (dioctadecanoyl, n-C18:0) + hydrogenphosphate  (cytosol)

20. stearoyl-cardiolipin synthase, EC 2.7.8.-
   2 Phosphatidylglycerol (dioctadecanoyl, n-C18:0) <-> cardiolipin (tetraoctadecanoyl, n-C18:0) + Glycerol  (cytosol)
   Genes: HMPREF0776_RS04225 or HMPREF0776_RS13760

21. myristoyl-cardiolipin synthase, EC 2.7.8.-
   2 Phosphatidylglycerol (ditetradecanoyl, n-C14:0) <-> cardiolipin (tetratetradecanoyl, n-C14:0) + Glycerol  (cytosol)
   Genes: HMPREF0776_RS13760 or HMPREF0776_RS04225

22. palmitoyl-cardiolipin synthase, EC 2.7.8.-
   2 Phosphatidylglycerol (dihexadecanoyl, n-C16:0) <-> cardiolipin (tetrahexadecanoyl, n-C16:0) + Glycerol  (cytosol)
   Genes: HMPREF0776_RS04225 or HMPREF0776_RS13760

23. anteisopentadecanoyl-cardiolipin synthase, EC 2.7.8.-
   2 Phosphatidylglycerol (12-methyl-tetradecanoyl, anteiso-C15) <-> cardiolipin (12-methyl-tetradecanoyl, anteiso-C15) + Glycerol  (cytosol)
   Genes: HMPREF0776_RS13760 or HMPREF0776_RS04225

24. anteisoheptadecanoyl-cardiolipin synthase, EC 2.7.8.-
   2 Phosphatidylglycerol (14-methyl-hexadecanoyl, anteiso-C17) <-> cardiolipin (14-methyl-hexadecanoyl, anteiso-C17) + Glycerol  (cytosol)
   Genes: HMPREF0776_RS13760 or HMPREF0776_RS04225

25. isotetradecanoyl-cardiolipin synthase, EC 2.7.8.-
   2 Phosphatidylglycerol (12-methyltridecanoyl, iso-C14) <-> cardiolipin (12-methyl-tridecanoyl, iso-C14) + Glycerol  (cytosol)
   Genes: HMPREF0776_RS13760 or HMPREF0776_RS04225

26. isopentadecanoyl-cardiolipin synthase, EC 2.7.8.-
   2 Phosphatidylglycerol (13-methyltetradecanoyl, iso-C15) <-> cardiolipin (13-methyl-tetradecanoyl, iso-C15) + Glycerol  (cytosol)
   Genes: HMPREF0776_RS13760 or HMPREF0776_RS04225

27. isohexadecanoyl-cardiolipin synthase, EC 2.7.8.-
   2 Phosphatidylglycerol (14-methylpentadecanoyl, iso-C16) <-> cardiolipin (14-methyl-pentadecanoyl, iso-C16) + Glycerol  (cytosol)
   Genes: HMPREF0776_RS04225 or HMPREF0776_RS13760

28. isoheptadecanoyl-cardiolipin synthase, EC 2.7.8.-
   2 Phosphatidylglycerol (15-methyl-hexadecanoyl, iso-C17) <-> cardiolipin (15-methyl-hexadecanoyl, iso-C17) + Glycerol  (cytosol)
   Genes: HMPREF0776_RS13760 or HMPREF0776_RS04225

29. Glycerol Kinase, EC 2.7.1.30
   ATP + Glycerol -> ADP + Glycerol 3-phosphate + proton  (cytosol)
   Genes: HMPREF0776_RS04075

30. glycerol-3-phosphate acyltransferase (C12:0), EC 2.3.1.15
   Dodecanoyl-ACP (n-C12:0ACP) + Glycerol 3-phosphate -> 1-acyl-sn-glycerol 3-phosphate(2-) + acyl carrier protein  (cytosol)
   Genes: HMPREF0776_RS04415 and HMPREF0776_RS03705

31. 1-tetradecanoyl-sn-glycerol 3-phosphate O-acyltransferase (n-C12:0), EC 2.3.1.51
   1-acyl-sn-glycerol 3-phosphate(2-) + Dodecanoyl-ACP (n-C12:0ACP) -> acyl carrier protein + 1,2-didodecanoyl-sn-glycerol 3-phosphate  (cytosol)
   Genes: HMPREF0776_RS06385

32. CDP-diacylglycerol synthetase (n-C12:0), EC 2.7.7.41
   CTP + proton + 1,2-didodecanoyl-sn-glycerol 3-phosphate -> CDP-1,2-didodecanoylglycerol + Diphosphate  (cytosol)
   Genes: HMPREF0776_RS03885

33. Phosphatidylglycerol synthase (n-C12:0), EC 2.7.8.5
   CDP-1,2-didodecanoylglycerol + Glycerol 3-phosphate -> CMP + proton + Phosphatidylglycerophosphate (didodecanoyl, n-C12:0)  (cytosol)
   Genes: HMPREF0776_RS03995

34. Lysophospholipase L1 (2-acylglycerophosphotidate, n-C12:0), EC 3.1.1.5
   1-acyl-sn-glycerol 3-phosphate(2-) + Water -> laurate + Glycerol 3-phosphate + proton  (cytosol)
   Genes: HMPREF0776_RS06585 or HMPREF0776_RS04085

35. glycerol-3-phosphate acyltransferase (C14:0), EC 2.3.1.15
   Glycerol 3-phosphate + Myristoyl-ACP (n-C14:0ACP) -> 1-tetradecanoyl-sn-glycerol 3-phosphate + acyl carrier protein  (cytosol)
   Genes: HMPREF0776_RS03705 and HMPREF0776_RS04415

36. 1-tetradecanoyl-sn-glycerol 3-phosphate O-acyltransferase (n-C14:0), EC 2.3.1.51
   1-tetradecanoyl-sn-glycerol 3-phosphate + Myristoyl-ACP (n-C14:0ACP) -> acyl carrier protein + 1,2-ditetradecanoyl-sn-glycerol 3-phosphate  (cytosol)
   Genes: HMPREF0776_RS06385

37. Lysophospholipase L1 (2-acylglycerophosphotidate, n-C14:0), EC 3.1.1.5
   1-tetradecanoyl-sn-glycerol 3-phosphate + Water -> Glycerol 3-phosphate + proton + tetradecanoate (n-C14:0)  (cytosol)
   Genes: HMPREF0776_RS06585 or HMPREF0776_RS04085

38. glycerol-3-phosphate acyltransferase (C14:1), EC 2.3.1.15
   Glycerol 3-phosphate + cis-tetradec-7-enoyl-[acyl-carrier protein] (n-C14:1) -> 1-tetradec-7-enoyl-sn-glycerol 3-phosphate + acyl carrier protein  (cytosol)
   Genes: HMPREF0776_RS03705 and HMPREF0776_RS04415

39. 1-tetradec-7-enoyl-sn-glycerol 3-phosphate O-acyltransferase (n-C14:1), EC 2.3.1.51
   1-tetradec-7-enoyl-sn-glycerol 3-phosphate + cis-tetradec-7-enoyl-[acyl-carrier protein] (n-C14:1) -> acyl carrier protein + 1,2-ditetradec-7-enoyl-sn-glycerol 3-phosphate  (cytosol)
   Genes: HMPREF0776_RS06385

40. CDP-diacylglycerol synthetase (n-C14:1), EC 2.7.7.41
   CTP + proton + 1,2-ditetradec-7-enoyl-sn-glycerol 3-phosphate -> CDP-1,2-ditetradec-7-enoylglycerol + Diphosphate  (cytosol)
   Genes: HMPREF0776_RS03885

41. Phosphatidylglycerol synthase (n-C14:1), EC 2.7.8.5
   CDP-1,2-ditetradec-7-enoylglycerol + Glycerol 3-phosphate -> CMP + proton + Phosphatidylglycerophosphate (ditetradec-7-enoyl, n-C14:1)  (cytosol)
   Genes: HMPREF0776_RS03995

42. Lysophospholipase L1 (2-acylglycerophosphotidate, n-C14:1), EC 3.1.1.5
   1-tetradec-7-enoyl-sn-glycerol 3-phosphate + Water -> Glycerol 3-phosphate + proton + tetradecenoate (n-C14:1)  (cytosol)
   Genes: HMPREF0776_RS04085 or HMPREF0776_RS06585

43. glycerol-3-phosphate acyltransferase (C16:0), EC 2.3.1.15
   Glycerol 3-phosphate + Palmitoyl-ACP (n-C16:0ACP) -> 1-hexadecanoyl-sn-glycerol 3-phosphate + acyl carrier protein  (cytosol)
   Genes: HMPREF0776_RS04415 and HMPREF0776_RS03705

44. palmitoyl-1-acylglycerol-3-phosphate O-acyltransferase, EC 2.3.1.51
   1-hexadecanoyl-sn-glycerol 3-phosphate + Palmitoyl-CoA (n-C16:0CoA) -> Coenzyme A + 1,2-dihexadecanoyl-sn-glycerol 3-phosphate  (cytosol)
   Genes: HMPREF0776_RS06385

45. CDP-diacylglycerol synthetase (n-C16:0), EC 2.7.7.41
   CTP + proton + 1,2-dihexadecanoyl-sn-glycerol 3-phosphate -> CDP-1,2-dihexadecanoylglycerol + Diphosphate  (cytosol)
   Genes: HMPREF0776_RS03885

46. Phosphatidylglycerol synthase (n-C16:0), EC 2.7.8.5
   CDP-1,2-dihexadecanoylglycerol + Glycerol 3-phosphate -> CMP + proton + Phosphatidylglycerophosphate (dihexadecanoyl, n-C16:0)  (cytosol)
   Genes: HMPREF0776_RS03995

47. 1-hexadecanoyl-sn-glycerol 3-phosphate O-acyltransferase (n-C16:0), EC 2.3.1.51
   1-hexadecanoyl-sn-glycerol 3-phosphate + Palmitoyl-ACP (n-C16:0ACP) -> acyl carrier protein + 1,2-dihexadecanoyl-sn-glycerol 3-phosphate  (cytosol)
   Genes: HMPREF0776_RS06385

48. Lysophospholipase L1 (2-acylglycerophosphotidate, n-C16:0), EC 3.1.1.5
   1-hexadecanoyl-sn-glycerol 3-phosphate + Water -> Glycerol 3-phosphate + proton + Hexadecanoate (n-C16:0)  (cytosol)
   Genes: HMPREF0776_RS06585 or HMPREF0776_RS04085

49. glycerol-3-phosphate acyltransferase (C16:1), EC 2.3.1.15
   Glycerol 3-phosphate + cis-hexadec-9-enoyl-[acyl-carrier protein] (n-C16:1) -> 1-hexadec-9-enoyl-sn-glycerol 3-phosphate + acyl carrier protein  (cytosol)
   Genes: HMPREF0776_RS03705 and HMPREF0776_RS04415

50. 1-hexadec-7-enoyl-sn-glycerol 3-phosphate O-acyltransferase (n-C16:1), EC 2.3.1.51
   1-hexadec-9-enoyl-sn-glycerol 3-phosphate + cis-hexadec-9-enoyl-[acyl-carrier protein] (n-C16:1) -> acyl carrier protein + 1,2-dihexadec-9-enoyl-sn-glycerol 3-phosphate  (cytosol)
   Genes: HMPREF0776_RS06385

51. CDP-diacylglycerol synthetase (n-C16:1), EC 2.7.7.41
   CTP + proton + 1,2-dihexadec-9-enoyl-sn-glycerol 3-phosphate -> CDP-1,2-dihexadec-9-enoylglycerol + Diphosphate  (cytosol)
   Genes: HMPREF0776_RS03885

52. Phosphatidylglycerol synthase (n-C16:1), EC 2.7.8.5
   CDP-1,2-dihexadec-9-enoylglycerol + Glycerol 3-phosphate -> CMP + proton + Phosphatidylglycerophosphate (dihexadec-9-enoyl, n-C16:1)  (cytosol)
   Genes: HMPREF0776_RS03995

53. Lysophospholipase L1 (2-acylglycerophosphotidate, n-C16:1), EC 3.1.1.5
   1-hexadec-9-enoyl-sn-glycerol 3-phosphate + Water -> Glycerol 3-phosphate + proton + Hexadecenoate (n-C16:1)  (cytosol)
   Genes: HMPREF0776_RS04085 or HMPREF0776_RS06585

54. glycerol-3-phosphate acyltransferase (C18:0), EC 2.3.1.15
   Glycerol 3-phosphate + Octadecanoyl-ACP (n-C18:0ACP) -> 1-octadecanoyl-sn-glycerol 3-phosphate + acyl carrier protein  (cytosol)
   Genes: HMPREF0776_RS04415 and HMPREF0776_RS03705

55. 1-octadecanoyl-sn-glycerol 3-phosphate O-acyltransferase (n-C18:0), EC 2.3.1.51
   1-octadecanoyl-sn-glycerol 3-phosphate + Octadecanoyl-ACP (n-C18:0ACP) -> acyl carrier protein + 1,2-dioctadecanoyl-sn-glycerol 3-phosphate  (cytosol)
   Genes: HMPREF0776_RS06385

56. Phosphatidate phosphatase (n-C18:0), EC 3.1.3.4
   Water + 1,2-dioctadecanoyl-sn-glycerol 3-phosphate -> 1,2-Diacyl-sn-glycerol (dioctadecanoyl, n-C18:0) + hydrogenphosphate  (cytosol)

57. diacylglycerol kinase (n-C18:0), EC 2.7.1.107
   1,2-Diacyl-sn-glycerol (dioctadecanoyl, n-C18:0) + ATP -> ADP + proton + 1,2-dioctadecanoyl-sn-glycerol 3-phosphate  (cytosol)
   Genes: HMPREF0776_RS05600

58. Lysophospholipase L1 (2-acylglycerophosphotidate, n-C18:0), EC 3.1.1.5
   1-octadecanoyl-sn-glycerol 3-phosphate + Water -> Glycerol 3-phosphate + proton + octadecanoate (n-C18:0)  (cytosol)
   Genes: HMPREF0776_RS04085 or HMPREF0776_RS06585

59. glycerol-3-phosphate acyltransferase (C18:1), EC 2.3.1.15
   Glycerol 3-phosphate + cis-octadec-11-enoyl-[acyl-carrier protein] (n-C18:1) -> 1-octadec-11-enoyl-sn-glycerol 3-phosphate + acyl carrier protein  (cytosol)
   Genes: HMPREF0776_RS04415 and HMPREF0776_RS03705

60. 1-octadec-7-enoyl-sn-glycerol 3-phosphate O-acyltransferase (n-C18:1), EC 2.3.1.51
   1-octadec-11-enoyl-sn-glycerol 3-phosphate + cis-octadec-11-enoyl-[acyl-carrier protein] (n-C18:1) -> acyl carrier protein + 1,2-dioctadec-11-enoyl-sn-glycerol 3-phosphate  (cytosol)
   Genes: HMPREF0776_RS06385

61. CDP-diacylglycerol synthetase (n-C18:1), EC 2.7.7.41
   CTP + proton + 1,2-dioctadec-11-enoyl-sn-glycerol 3-phosphate -> CDP-1,2-dioctadec-11-enoylglycerol + Diphosphate  (cytosol)
   Genes: HMPREF0776_RS03885

62. Phosphatidylglycerol synthase (n-C18:1), EC 2.7.8.5
   CDP-1,2-dioctadec-11-enoylglycerol + Glycerol 3-phosphate -> CMP + proton + Phosphatidylglycerophosphate (dioctadec-11-enoyl, n-C18:1)  (cytosol)
   Genes: HMPREF0776_RS03995

63. Lysophospholipase L1 (2-acylglycerophosphotidate, n-C18:1), EC 3.1.1.5
   1-octadec-11-enoyl-sn-glycerol 3-phosphate + Water -> Glycerol 3-phosphate + proton + octadecenoate (n-C18:1)  (cytosol)
   Genes: HMPREF0776_RS06585 or HMPREF0776_RS04085

64. anteisopentadecanoyl-glycerol-3-phosphate O-acyltransferase, EC 2.3.1.15
   fa4coa,Anteiso-C15:0 CoA Anteisopentadecanoyl-CoA + Glycerol 3-phosphate + proton -> 1-anteisopentadecanoyl-sn-glycerol 3-phosphate (12-methyl-tetradecanoyl, anteiso-C15) + Coenzyme A  (cytosol)
   Genes: HMPREF0776_RS04415 and HMPREF0776_RS03705

65. anteisopentadecanoyl-1-acylglycerol-3-phosphate O-acyltransferase, EC 2.3.1.51
   1-anteisopentadecanoyl-sn-glycerol 3-phosphate (12-methyl-tetradecanoyl, anteiso-C15) + fa4coa,Anteiso-C15:0 CoA Anteisopentadecanoyl-CoA -> Coenzyme A + proton + 1,2-dianteisopentadecanoyl-sn-glycerol 3-phosphate (12-methyl-tetradecanoyl, anteiso-C15)  (cytosol)
   Genes: HMPREF0776_RS06385

66. anteisopentadecanoyl-phosphatidate cytidylyltransferase, EC 2.7.7.41
   CTP + proton + 1,2-dianteisopentadecanoyl-sn-glycerol 3-phosphate (12-methyl-tetradecanoyl, anteiso-C15) -> CDP-1,2-dianteisopentadecanoylglycerol (12-methyl-tetradecanoyl, anteiso-C15) + Diphosphate  (cytosol)
   Genes: HMPREF0776_RS03885

67. anteisopentadecanoyl-CDPdiacylglycerolsn-glycerol-3-phosphate 3-phosphatidyltransferase, EC 2.7.8.5
   CDP-1,2-dianteisopentadecanoylglycerol (12-methyl-tetradecanoyl, anteiso-C15) + Glycerol 3-phosphate -> CMP + proton + Phosphatidylglycerophosphate (12-methyl-tetradecanoyl, anteiso-C15)  (cytosol)
   Genes: HMPREF0776_RS03995

68. anteisoheptadecanoyl-glycerol-3-phosphate O-acyltransferase, EC 2.3.1.15
   fa12coa,Anteiso-C17:0 CoA Anteisoheptadecanoyl-CoA + Glycerol 3-phosphate -> 1-anteisoheptadecanoyl-sn-glycerol 3-phosphate (14-methyl-hexadecanoyl, anteiso-C17) + Coenzyme A  (cytosol)
   Genes: HMPREF0776_RS04415 and HMPREF0776_RS03705

69. anteisoheptadecanoyl-1-acylglycerol-3-phosphate O-acyltransferase, EC 2.3.1.51
   1-anteisoheptadecanoyl-sn-glycerol 3-phosphate (14-methyl-hexadecanoyl, anteiso-C17) + fa12coa,Anteiso-C17:0 CoA Anteisoheptadecanoyl-CoA -> Coenzyme A + 1,2-dianteisoheptadecanoyl-sn-glycerol 3-phosphate (14-methyl-hexadecanoyl, anteiso-C17)  (cytosol)
   Genes: HMPREF0776_RS06385

70. anteisoheptadecanoyl-phosphatidate cytidylyltransferase, EC 2.7.7.41
   CTP + proton + 1,2-dianteisoheptadecanoyl-sn-glycerol 3-phosphate (14-methyl-hexadecanoyl, anteiso-C17) -> CDP-1,2-dianteisoheptadecanoylglycerol (14-methyl-hexadecanoyl, anteiso-C17) + Diphosphate  (cytosol)
   Genes: HMPREF0776_RS03885

71. anteisoheptadecanoyl-CDPdiacylglycerolsn-glycerol-3-phosphate 3-phosphatidyltransferase, EC 2.7.8.5
   CDP-1,2-dianteisoheptadecanoylglycerol (14-methyl-hexadecanoyl, anteiso-C17) + Glycerol 3-phosphate -> CMP + proton + Phosphatidylglycerophosphate (14-methyl-hexadecanoyl, anteiso-C17)  (cytosol)
   Genes: HMPREF0776_RS03995

72. anteisoheptadecanoyl-Phosphatidylglycerophosphate phosphohydrolase, EC 3.1.3.27
   Water + Phosphatidylglycerophosphate (14-methyl-hexadecanoyl, anteiso-C17) -> Phosphatidylglycerol (14-methyl-hexadecanoyl, anteiso-C17) + hydrogenphosphate  (cytosol)

73. anteisoheptadecanoyl-CDPdiacylglycerol-serine O-phosphatidyltransferase, EC 2.7.8.8
   CDP-1,2-dianteisoheptadecanoylglycerol (14-methyl-hexadecanoyl, anteiso-C17) + L-serine -> CMP + proton + Phosphatidylserine (14-methyl-hexadecanoyl, anteiso-C17)  (cytosol)

74. anteisoheptadecanoyl-phosphatidylserine decarboxylase, EC 4.1.1.65
   proton + Phosphatidylserine (14-methyl-hexadecanoyl, anteiso-C17) -> Carbon dioxide + Phosphatidylethanolamine (14-methyl-hexadecanoyl, anteiso-C17)  (cytosol)

75. anteisoheptadecanoyl-phosphatidic acid phosphatase, EC 3.1.3.4
   Water + 1,2-dianteisoheptadecanoyl-sn-glycerol 3-phosphate (14-methyl-hexadecanoyl, anteiso-C17) -> 1,2-Dianteisoheptadecanoyl-sn-glycerol + hydrogenphosphate  (cytosol)

76. anteisoheptadecanoyl-UDP-glucosyltransferase (monoglucosyl)
   1,2-Dianteisoheptadecanoyl-sn-glycerol + UDPglucose <-> proton + Monoglucosyl-1,2 dianteisoheptadecanoylglycerol + UDP  (cytosol)
   Genes: HMPREF0776_RS02575

77. anteisoheptadecanoyl-UDP-glucosyltransferase (diglucosyl)
   Monoglucosyl-1,2 dianteisoheptadecanoylglycerol + UDPglucose <-> Diglucosyl-1,2 dianteisoheptadecanoylglycerol + proton + UDP  (cytosol)
   Genes: HMPREF0776_RS02575

78. anteisoheptadecanoyl-Diacylglycerol kinase, EC 2.7.1.107
   1,2-Dianteisoheptadecanoyl-sn-glycerol + ATP -> ADP + proton + 1,2-dianteisoheptadecanoyl-sn-glycerol 3-phosphate (14-methyl-hexadecanoyl, anteiso-C17)  (cytosol)
   Genes: HMPREF0776_RS05600

79. isotetradecanoyl-glycerol-3-phosphate O-acyltransferase, EC 2.3.1.15
   Glycerol 3-phosphate + proton + fa1coa,Iso-C14:0 CoA Isotetradecanoyl-CoA -> 1-isotetradecanoyl-sn-glycerol 3-phosphate (12-methyl-tridecanoyl, iso-C14) + Coenzyme A  (cytosol)
   Genes: HMPREF0776_RS03705 and HMPREF0776_RS04415

80. isotetradecanoyl-1-acylglycerol-3-phosphate O-acyltransferase, EC 2.3.1.51
   1-isotetradecanoyl-sn-glycerol 3-phosphate (12-methyl-tridecanoyl, iso-C14) + fa1coa,Iso-C14:0 CoA Isotetradecanoyl-CoA -> Coenzyme A + proton + 1,2-diisotetradecanoyl-sn-glycerol 3-phosphate (12-methyl-tridecanoyl, iso-C14)  (cytosol)
   Genes: HMPREF0776_RS06385

81. isotetradecanoyl-phosphatidate cytidylyltransferase, EC 2.7.7.41
   CTP + proton + 1,2-diisotetradecanoyl-sn-glycerol 3-phosphate (12-methyl-tridecanoyl, iso-C14) -> CDP-1,2-diisotetradecanoylglycerol (12-methyl-tridecanoyl, iso-C14) + Diphosphate  (cytosol)
   Genes: HMPREF0776_RS03885

82. isotetradecanoyl-CDPdiacylglycerolsn-glycerol-3-phosphate 3-phosphatidyltransferase, EC 2.7.8.5
   CDP-1,2-diisotetradecanoylglycerol (12-methyl-tridecanoyl, iso-C14) + Glycerol 3-phosphate -> CMP + proton + Phosphatidylglycerophosphate (12-methyltridecanoyl, iso-C14)  (cytosol)
   Genes: HMPREF0776_RS03995

Subsystem: Glycerophospholipid metabolism